# Cardiolipin Biosynthesis CL(18:1(9Z)/20:3(11Z,14Z,17Z)/18:1(9Z)/20:3(11Z,14Z,17Z)) (SMP0654208)

Organism: Rattus norvegicus
Category: Metabolite Pathway / Metabolic
Propagated by homology from SMP0215403

## Description
Cardiolipin (CL) is an important component of the inner mitochondrial membrane where it constitutes about 20% of the total lipid composition. It is essential for the optimal function of numerous enzymes that are involved in mitochondrial energy metabolism (Wikipedia). Cardiolipin biosynthesis occurs mainly in the mitochondria, but there also exists an alternative synthesis route for CDP-diacylglycerol that takes place in the endoplasmic reticulum. This second route may supplement this pathway. All membrane-localized enzymes are coloured dark green in the image. First, dihydroxyacetone phosphate (or glycerone phosphate) from glycolysis is used by the cytosolic enzyme glycerol-3-phosphate dehydrogenase [NAD(+)] to synthesize sn-glycerol 3-phosphate. Second, the mitochondrial outer membrane enzyme glycerol-3-phosphate acyltransferase esterifies an acyl-group to the sn-1 position of sn-glycerol 3-phosphate to form 1-acyl-sn-glycerol 3-phosphate (lysophosphatidic acid or LPA). Third, the enzyme 1-acyl-sn-glycerol-3-phosphate acyltransferase converts LPA into phosphatidic acid (PA or 1,2-diacyl-sn-glycerol 3-phosphate) by esterifying an acyl-group to the sn-2 position of the glycerol backbone. PA is then transferred to the inner mitochondrial membrane to continue cardiolipin synthesis. Fourth, magnesium-dependent phosphatidate cytidylyltransferase catalyzes the conversion of PA into CDP-diacylglycerol. Fifth, CDP-diacylglycerol--glycerol-3-phosphate 3-phosphatidyltransferase synthesizes phosphatidylglycerophosphate (PGP). Sixth, phosphatidylglycerophosphatase and protein-tyrosine phosphatase dephosphorylates PGP to form phosphatidylglycerol (PG). Last, cardiolipin synthase catalyzes the synthesis of cardiolipin by transferring a phosphatidyl group from a second CDP-diacylglycerol to PG. It requires a divalent metal cation cofactor.

## References
PMID 15057822, PMID 22673903, PMID 15489334, PMID 15632090